Pathway: Xylene degradation - Arthrobacter sp. FB24
KEGG pathway art00622
Organism: Arthrobacter sp. FB24 (Prokaryotes > Bacteria > Actinomycetota > Arthrobacter)
Derived from the reference map by orthology, which does not show that the pathway is active here.
Class: Metabolism > Xenobiotics biodegradation and metabolism

[Reactions]
  4-Methylcatechol => 2-Hydroxy-5-methyl-cis,cis-muconic semialdehyde. 4-Methylcatechol + Oxygen <=> 2-Hydroxy-5-methyl-cis,cis-muconic semialdehyde (R05295, EC 1.13.11.2). Catalysed by catechol 2,3-dioxygenase: Arth_2485.
  2,3-Dihydroxytoluene => 2-Hydroxy-6-keto-2,4-heptadienoate. 2,3-Dihydroxytoluene + Oxygen <=> 2-Hydroxy-6-keto-2,4-heptadienoate (R04089, EC 1.13.11.2). Catalysed by catechol 2,3-dioxygenase: Arth_2485.
